PHAs Metabolism in an organism or community that the file does not name
Subsystem of 700097 (SBRG/Pseudomonas_putida_GEMs), a genome-scale metabolic model of an organism or community that the file does not name. It holds 126 reactions and 10 genes.
The model file names no subsystems; reactions are grouped by the subsystem or pathway that their identifiers have in BiGG, VMH, KEGG or MetaCyc, so a group may be only a fragment of its pathway.

1. 3 Hydroxyacyl ACPCoA Transacylase
   (R)-3-Hydroxydecanoyl-[acyl-carrier protein] + Coenzyme A <-> Acyl carrier protein + (R)-Hydroxydecanoyl-CoA  (cytosol)
   Genes: PP_1408

2. 3 Hydroxyacyl ACPCoA Transacylase
   (R)-3-Hydroxydodecanoyl-[acyl-carrier protein] + Coenzyme A <-> Acyl carrier protein + (R)-3-Hydroxydodecanoyl-CoA  (cytosol)
   Genes: PP_1408

3. 3 Hydroxyacyl ACPCoA Transacylase
   (R)-3-hydroxy-cis-dodec-5-enoyl-[acyl-carrier protein] + Coenzyme A <-> Acyl carrier protein + (R)-Hydroxydodecanoyl-5-en-CoA  (cytosol)
   Genes: PP_1408

4. 3 Hydroxyacyl ACPCoA Transacylase
   (R)-3-Hydroxytetradecanoyl-[acyl-carrier protein] + Coenzyme A <-> Acyl carrier protein + (R)-3-hydroxytetradecanoyl-coa  (cytosol)
   Genes: PP_1408

5. 3 Hydroxyacyl ACPCoA Transacylase
   (R)-3-hydroxy-cis-myristol-7-eoyl-[acyl-carrier protein] + Coenzyme A <-> Acyl carrier protein + (R)-3-hydroxy-cis-myristol-7-eoyl-CoA  (cytosol)
   Genes: PP_1408

6. 3 Hydroxyacyl ACPCoA Transacylase
   (R)-3-Hydroxyhexanoyl-[acyl-carrier protein] + Coenzyme A <-> Acyl carrier protein + (R)-Hydroxyhexanoyl-CoA  (cytosol)
   Genes: PP_1408

7. 3 Hydroxyacyl ACPCoA Transacylase
   (R)-3-Hydroxyoctanoyl-[acyl-carrier protein] + Coenzyme A <-> Acyl carrier protein + (R)-Hydroxyoctanoyl-CoA  (cytosol)
   Genes: PP_1408

8. Poly 3 hydroxyalkanoate polymerase
   Pre existent Polyhydroxyalkanoate granule + (R)-Hydroxyoctanoyl-CoA -> C80 Medium chain length aliphatic Polyhydroxyalkanoate + Coenzyme A  (cytosol)
   Genes: PP_5003 or PP_5005

9. 3 hydroxyacyl Coa dehydratase 3R 3 hydroxyoctanoyl CoA
   (R)-Hydroxyoctanoyl-CoA <-> H2O + Trans-Oct-2-enoyl-CoA  (cytosol)
   Genes: PP_4552 or PP_4817

10. R hydroxy acyl CoA thioesterase C80
   (R)-Hydroxyoctanoyl-CoA + H2O -> 3 hydroxyoctanoic acid + Coenzyme A + H+  (cytosol)
   Genes: PP_4762

11. R 3 Hydroxyacid Acyl CoA Synthetase C80, EC 6.2.1.3
   3 hydroxyoctanoic acid + ATP + Coenzyme A -> (R)-Hydroxyoctanoyl-CoA + AMP + Diphosphate  (cytosol)
   Genes: PP_4549 or PP_4550 or PP_0763

12. 3R 3 Hydroxyacyl CoANADP oxidoreductase, EC 1.1.1.36
   3-Oxooctanoyl-CoA + H+ + Nicotinamide adenine dinucleotide phosphate - reduced <-> (R)-Hydroxyoctanoyl-CoA + Nicotinamide adenine dinucleotide phosphate  (cytosol)
   Genes: PP_1914

13. Poly 3 hydroxyalkanoate polymerase
   Pre existent Polyhydroxyalkanoate granule + (R)-Hydroxyhexanoyl-CoA -> C60 Medium chain length aliphatic Polyhydroxyalkanoate + Coenzyme A  (cytosol)
   Genes: PP_5003 or PP_5005

14. 3 hydroxyacyl Coa dehydratase 3R 3 hydroxyhexanoyl CoA
   (R)-Hydroxyhexanoyl-CoA <-> H2O + Trans-Hex-2-enoyl-CoA  (cytosol)
   Genes: PP_4552 or PP_4817

15. R hydroxy acyl CoA thioesterase C60
   (R)-Hydroxyhexanoyl-CoA + H2O -> 3 hydroxyhexanoic acid + Coenzyme A + H+  (cytosol)
   Genes: PP_4762

16. R 3 Hydroxyacid Acyl CoA Synthetase C60, EC 6.2.1.3
   3 hydroxyhexanoic acid + ATP + Coenzyme A -> (R)-Hydroxyhexanoyl-CoA + AMP + Diphosphate  (cytosol)
   Genes: PP_4549 or PP_4550 or PP_0763

17. 3R 3 Hydroxyacyl CoANADP oxidoreductase, EC 1.1.1.36
   3-Oxohexanoyl-CoA + H+ + Nicotinamide adenine dinucleotide phosphate - reduced <-> (R)-Hydroxyhexanoyl-CoA + Nicotinamide adenine dinucleotide phosphate  (cytosol)
   Genes: PP_1914

18. Poly 3 hydroxyalkanoate polymerase
   Pre existent Polyhydroxyalkanoate granule + (R)-3-hydroxy-cis-myristol-7-eoyl-CoA -> C141 Medium chain length Polyhydroxyalkanoate + Coenzyme A  (cytosol)
   Genes: PP_5003

19. 3 hydroxyacyl Coa dehydratase 3R 3 hydroxy 7Z tetradecenyl CoA
   (R)-3-hydroxy-cis-myristol-7-eoyl-CoA <-> H2O + Trans cis tetradeca 2 7 dienoyl CoA  (cytosol)
   Genes: PP_4817

20. R hydroxy acyl CoA thioesterase C141
   (R)-3-hydroxy-cis-myristol-7-eoyl-CoA + H2O -> 3 hydroxy cis myristol 7 en + Coenzyme A + H+  (cytosol)
   Genes: PP_4762

21. R 3 Hydroxyacid Acyl CoA Synthetase C141, EC 6.2.1.3
   3 hydroxy cis myristol 7 en + ATP + Coenzyme A -> (R)-3-hydroxy-cis-myristol-7-eoyl-CoA + AMP + Diphosphate  (cytosol)
   Genes: PP_4549 or PP_4550 or PP_0763

22. R Hydroxyacyl CoANADP oxidoreductase, EC 1.1.1.36
   3 oxo 7Z tetradecenyl CoA + H+ + Nicotinamide adenine dinucleotide phosphate - reduced <-> (R)-3-hydroxy-cis-myristol-7-eoyl-CoA + Nicotinamide adenine dinucleotide phosphate  (cytosol)
   Genes: PP_1914

23. Poly 3 hydroxyalkanoate polymerase
   Pre existent Polyhydroxyalkanoate granule + (R)-3-hydroxytetradecanoyl-coa -> C140 Medium chain length Polylydroxyalkanoate + Coenzyme A  (cytosol)
   Genes: PP_5003

24. 3 hydroxyacyl Coa dehydratase 3R 3 hydroxytetradecanoyl CoA
   (R)-3-hydroxytetradecanoyl-coa <-> H2O + Trans-Tetradec-2-enoyl-CoA  (cytosol)
   Genes: PP_4817

25. R hydroxy acyl CoA thioesterase C140
   (R)-3-hydroxytetradecanoyl-coa + H2O -> 3 Hydroxytetradecanoic acid + Coenzyme A + H+  (cytosol)
   Genes: PP_4762

26. R 3 Hydroxyacid Acyl CoA Synthetase C140, EC 6.2.1.3
   3 Hydroxytetradecanoic acid + ATP + Coenzyme A -> (R)-3-hydroxytetradecanoyl-coa + AMP + Diphosphate  (cytosol)
   Genes: PP_4549 or PP_4550 or PP_0763

27. 3R 3 Hydroxyacyl CoANADP oxidoreductase, EC 1.1.1.36
   3-Oxotetradecanoyl-CoA + H+ + Nicotinamide adenine dinucleotide phosphate - reduced <-> (R)-3-hydroxytetradecanoyl-coa + Nicotinamide adenine dinucleotide phosphate  (cytosol)
   Genes: PP_1914

28. Poly 3 hydroxyalkanoate polymerase
   Pre existent Polyhydroxyalkanoate granule + (R)-Hydroxydodecanoyl-5-en-CoA -> C121 Medium chain length Polylydroxyalkanoate + Coenzyme A  (cytosol)
   Genes: PP_5003

29. 3 hydroxyacyl Coa dehydratase 3R 3 hydroxy 5Z dodedecenyl CoA
   (R)-Hydroxydodecanoyl-5-en-CoA <-> Trans cis dodedeca 2 5 dienoyl CoA + H2O  (cytosol)
   Genes: PP_4817

30. R hydroxy acyl CoA thioesterase C121
   (R)-Hydroxydodecanoyl-5-en-CoA + H2O -> 3 Hydroxydodecanoic 5 en acid + Coenzyme A + H+  (cytosol)
   Genes: PP_4762

31. R 3 Hydroxyacid Acyl CoA Synthetase C121, EC 6.2.1.3
   3 Hydroxydodecanoic 5 en acid + ATP + Coenzyme A -> (R)-Hydroxydodecanoyl-5-en-CoA + AMP + Diphosphate  (cytosol)
   Genes: PP_4549 or PP_4550 or PP_0763

32. R Hydroxyacyl CoANADP oxidoreductase, EC 1.1.1.36
   3 oxo 5Z dodedecenyl CoA + H+ + Nicotinamide adenine dinucleotide phosphate - reduced <-> (R)-Hydroxydodecanoyl-5-en-CoA + Nicotinamide adenine dinucleotide phosphate  (cytosol)
   Genes: PP_1914

33. Poly 3 hydroxyalkanoate polymerase
   Pre existent Polyhydroxyalkanoate granule + (R)-3-Hydroxydodecanoyl-CoA -> C120 Medium chain length Polyhydroxyalkanoate + Coenzyme A  (cytosol)
   Genes: PP_5003

34. 3 hydroxyacyl Coa dehydratase 3R 3 hydroxydodecanoyl CoA
   (R)-3-Hydroxydodecanoyl-CoA <-> Trans-Dodec-2-enoyl-CoA + H2O  (cytosol)
   Genes: PP_4817

35. R hydroxy acyl CoA thioesterase C120
   (R)-3-Hydroxydodecanoyl-CoA + H2O -> 3 Hydroxydodecanoic acid + Coenzyme A + H+  (cytosol)
   Genes: PP_4762

36. R 3 Hydroxyacid Acyl CoA Synthetase C120, EC 6.2.1.3
   3 Hydroxydodecanoic acid + ATP + Coenzyme A -> (R)-3-Hydroxydodecanoyl-CoA + AMP + Diphosphate  (cytosol)
   Genes: PP_4549 or PP_4550 or PP_0763

37. R Hydroxyacyl CoANADP oxidoreductase, EC 1.1.1.36
   3-Oxododecanoyl-CoA + H+ + Nicotinamide adenine dinucleotide phosphate - reduced <-> (R)-3-Hydroxydodecanoyl-CoA + Nicotinamide adenine dinucleotide phosphate  (cytosol)
   Genes: PP_1914

38. Poly 3 hydroxyalkanoate polymerase
   Pre existent Polyhydroxyalkanoate granule + (R)-Hydroxydecanoyl-CoA -> C100 Medium chain length aliphatic Polyhydroxyalkanote + Coenzyme A  (cytosol)
   Genes: PP_5003 or PP_5005

39. 3 hydroxyacyl Coa dehydratase 3R 3 hydroxydecanoyl CoA
   (R)-Hydroxydecanoyl-CoA <-> Trans-Dec-2-enoyl-CoA + H2O  (cytosol)
   Genes: PP_4817

40. R hydroxy acyl CoA thioesterase C100
   (R)-Hydroxydecanoyl-CoA + H2O -> 3 hydroxydecanoic acid + Coenzyme A + H+  (cytosol)
   Genes: PP_4762

41. R 3 Hydroxyacid Acyl CoA Synthetase C100, EC 6.2.1.3
   3 hydroxydecanoic acid + ATP + Coenzyme A -> (R)-Hydroxydecanoyl-CoA + AMP + Diphosphate  (cytosol)
   Genes: PP_4549 or PP_4550 or PP_0763

42. 3R 3 Hydroxyacyl CoANADP oxidoreductase, EC 1.1.1.36
   3-Oxodecanoyl-CoA + H+ + Nicotinamide adenine dinucleotide phosphate - reduced <-> (R)-Hydroxydecanoyl-CoA + Nicotinamide adenine dinucleotide phosphate  (cytosol)
   Genes: PP_1914

43. R 3 Hydroxyacid Acyl CoA Synthetase C40, EC 6.2.1.3
   ATP + (R)-3-Hydroxybutanoate + Coenzyme A -> (R)-3-Hydroxybutyryl-CoA + AMP + Diphosphate  (cytosol)
   Genes: PP_4549 or PP_4550 or PP_0763

44. Poly 3 hydroxyalkanoate polymerase R 3 Hydroxybutanoyl CoA
   (R)-3-Hydroxybutyryl-CoA + Pre existent Polyhydroxyalkanoate granule -> C40 Medium chain length aliphatic Polyhydroxyalcanoate + Coenzyme A  (cytosol)
   Genes: PP_5003 or PP_5005

45. 3 Hydroxy 4 Acetylthiobutanoyl CoA Hydrolase
   3 Hydroxy 4 acetylthiobutanyl CoA + H2O -> 3 Hydroxy 4 acetylthiobutanoic acid + Coenzyme A + H+  (cytosol)
   Genes: PP_4762

46. 3R 3 Hydroxyacyl CoANADP oxidoreductase, EC 1.1.1.36
   3 oxo 4Z decenoyl CoA + H+ + Nicotinamide adenine dinucleotide phosphate - reduced <-> 3 Hydroxy 4Z decenoyl CoA + Nicotinamide adenine dinucleotide phosphate  (cytosol)
   Genes: PP_1914

47. Poly 3 hydroxyalkanoate polymerase
   Pre existent Polyhydroxyalkanoate granule + 3 Hydroxy 4Z decenoyl CoA -> C101 Medium chain length aliphatic Polyhydroxyalkanote + Coenzyme A  (cytosol)
   Genes: PP_5003 or PP_5005

48. 3 hydroxyacyl Coa dehydratase R 3 hydroxy 4Z decenyl CoA
   3 Hydroxy 4Z decenoyl CoA <-> 2 trans 4 cis decadienoyl CoA + H2O  (cytosol)
   Genes: PP_4817

49. R hydroxy phenyl acyl CoA thioesterase C101
   3 Hydroxy 4Z decenoyl CoA + H2O -> 3 Hydroxy 4Z decenic acid + Coenzyme A + H+  (cytosol)
   Genes: PP_4762

50. R 3 Hydroxyacid Acyl CoA Synthetase C101, EC 6.2.1.3
   3 Hydroxy 4Z decenic acid + ATP + Coenzyme A -> 3 Hydroxy 4Z decenoyl CoA + AMP + Diphosphate  (cytosol)
   Genes: PP_4549 or PP_4550 or PP_0763

51. R Hydroxyacyl CoANADP oxidoreductase, EC 1.1.1.36
   3 oxo 6Z dodedecenyl CoA + H+ + Nicotinamide adenine dinucleotide phosphate - reduced <-> 3 hydroxy 6Z dodedecenyl CoA + Nicotinamide adenine dinucleotide phosphate  (cytosol)
   Genes: PP_1914

52. Poly 3 hydroxyalkanoate polymerase
   Pre existent Polyhydroxyalkanoate granule + 3 hydroxy 6Z dodedecenyl CoA -> C121d5 Medium chain length Polyhydroxyalkanoate + Coenzyme A  (cytosol)
   Genes: PP_5003

53. 3 hydroxyacyl Coa dehydratase R 3 hydroxy 6Z dodedecenyl CoA
   3 hydroxy 6Z dodedecenyl CoA <-> Trans cis dodedec 2 6 dienoyl CoA + H2O  (cytosol)
   Genes: PP_4817

54. R hydroxy acyl CoA thioesterase C121d6
   3 hydroxy 6Z dodedecenyl CoA + H2O -> 3 Hydroxydodecanoic 6 en acid + Coenzyme A + H+  (cytosol)
   Genes: PP_4762

55. R 3 Hydroxyacid Acyl CoA Synthetase C121d6, EC 6.2.1.3
   3 Hydroxydodecanoic 6 en acid + ATP + Coenzyme A -> 3 hydroxy 6Z dodedecenyl CoA + AMP + Diphosphate  (cytosol)
   Genes: PP_4549 or PP_4550 or PP_0763

56. R Hydroxyacyl CoANADP oxidoreductase, EC 1.1.1.36
   3 oxo 5Z tetradecenyl CoA + H+ + Nicotinamide adenine dinucleotide phosphate - reduced <-> 3 hydroxy 5Z tetradecenyl CoA + Nicotinamide adenine dinucleotide phosphate  (cytosol)
   Genes: PP_1914

57. Poly 3 hydroxyalkanoate polymerase
   Pre existent Polyhydroxyalkanoate granule + 3 hydroxy 5Z tetradecenyl CoA -> C141 Medium chain length Polyhydroxyalkanoate cis 5 + Coenzyme A  (cytosol)
   Genes: PP_5003

58. 3 hydroxyacyl Coa dehydratase 3R 3 hydroxy 5Z tetradecenyl CoA
   3 hydroxy 5Z tetradecenyl CoA <-> H2O + Trans cis tetradeca 2 5 dienoyl CoA  (cytosol)
   Genes: PP_4817

59. R hydroxy acyl CoA thioesterase C141
   3 hydroxy 5Z tetradecenyl CoA + H2O -> 3 hydroxy 5Z tetradecenic acid + Coenzyme A + H+  (cytosol)
   Genes: PP_4762

60. R 3 Hydroxyacid Acyl CoA Synthetase C141, EC 6.2.1.3
   3 hydroxy 5Z tetradecenic acid + ATP + Coenzyme A -> 3 hydroxy 5Z tetradecenyl CoA + AMP + Diphosphate  (cytosol)
   Genes: PP_4549 or PP_4550 or PP_0763

61. R Hydroxyacyl CoANADP oxidoreductase, EC 1.1.1.36
   3 oxo 5Z 8Z tetradec dienyl CoA + H+ + Nicotinamide adenine dinucleotide phosphate - reduced <-> 3 hydroxy 5Z 8Z tetradecedienyl CoA + Nicotinamide adenine dinucleotide phosphate  (cytosol)
   Genes: PP_1914

62. Poly 3 hydroxyalkanoate polymerase
   Pre existent Polyhydroxyalkanoate granule + 3 hydroxy 5Z 8Z tetradecedienyl CoA -> C142 Medium chain length Polyhydroxyalkanoate + Coenzyme A  (cytosol)
   Genes: PP_5003

63. 3 hydroxyacyl Coa dehydratase 3R 3 hydroxy 5Z 8Z tetradecedienyl CoA
   3 hydroxy 5Z 8Z tetradecedienyl CoA <-> H2O + Trans cis cis tetradec 2 5 8 trienoyl CoA  (cytosol)
   Genes: PP_4817

64. R hydroxy acyl CoA thioesterase C142
   3 hydroxy 5Z 8Z tetradecedienyl CoA + H2O -> 3 hydroxy 5Z 8Z tetradecedienic acid + Coenzyme A + H+  (cytosol)
   Genes: PP_4762

65. R 3 Hydroxyacid Acyl CoA Synthetase C142, EC 6.2.1.3
   3 hydroxy 5Z 8Z tetradecedienic acid + ATP + Coenzyme A -> 3 hydroxy 5Z 8Z tetradecedienyl CoA + AMP + Diphosphate  (cytosol)
   Genes: PP_4549 or PP_4550 or PP_0763

66. 3R 3 Hydroxyacyl CoANADP oxidoreductase, EC 1.1.1.36
   3 oxoheptanoyl CoA + H+ + Nicotinamide adenine dinucleotide phosphate - reduced <-> 3 Hydroxyheptanoyl CoA + Nicotinamide adenine dinucleotide phosphate  (cytosol)
   Genes: PP_1914

67. Poly 3 hydroxyalkanoate polymerase R 3 Hydroxyheptanoyl CoA
   Pre existent Polyhydroxyalkanoate granule + 3 Hydroxyheptanoyl CoA -> C70 Medium chain length aliphatic Polyhydroxyalkanoate + Coenzyme A  (cytosol)
   Genes: PP_5005 or PP_5003

68. 3 hydroxyacyl Coa dehydratase 3R 3 hydroxyheptanoyl CoA
   3 Hydroxyheptanoyl CoA <-> H2O + Hep 2 enoyl CoA  (cytosol)
   Genes: PP_4817 or PP_4552

69. R hydroxy acyl CoA thioesterase C70
   3 Hydroxyheptanoyl CoA + H2O -> 3 hydroxyheptanoic acid + Coenzyme A + H+  (cytosol)
   Genes: PP_4762

70. R 3 Hydroxyacid Acyl CoA Synthetase C70, EC 6.2.1.3
   3 hydroxyheptanoic acid + ATP + Coenzyme A -> 3 Hydroxyheptanoyl CoA + AMP + Diphosphate  (cytosol)
   Genes: PP_4549 or PP_4550 or PP_0763

71. 3R 3 Hydroxyacyl CoANADP oxidoreductase, EC 1.1.1.36
   3 Oxononanoyl CoA + H+ + Nicotinamide adenine dinucleotide phosphate - reduced <-> 3 Hydroxynonanoyl CoA + Nicotinamide adenine dinucleotide phosphate  (cytosol)
   Genes: PP_1914

72. Poly 3 hydroxyalkanoate polymerase R 3 Hydroxynonanoyl CoA
   Pre existent Polyhydroxyalkanoate granule + 3 Hydroxynonanoyl CoA -> C90 Medium chain length aliphatic Polyhydroxyalkanoate + Coenzyme A  (cytosol)
   Genes: PP_5005 or PP_5003

73. 3 hydroxyacyl Coa dehydratase 3R 3 hydroxynonanoyl CoA
   3 Hydroxynonanoyl CoA <-> H2O + Nona 2 enoyl CoA  (cytosol)
   Genes: PP_4817 or PP_4552

74. R hydroxy acyl CoA thioesterase C90
   3 Hydroxynonanoyl CoA + H2O -> 3 hydroxynonanoic acid + Coenzyme A + H+  (cytosol)
   Genes: PP_4762

75. R 3 Hydroxyacid Acyl CoA Synthetase C90, EC 6.2.1.3
   3 hydroxynonanoic acid + ATP + Coenzyme A -> 3 Hydroxynonanoyl CoA + AMP + Diphosphate  (cytosol)
   Genes: PP_4549 or PP_4550 or PP_0763

76. R Hydroxyacyl CoANADP oxidoreductase, EC 1.1.1.36
   3 Oxophenyldecanoyl CoA + H+ + Nicotinamide adenine dinucleotide phosphate - reduced <-> 3 Hydroxyphenyldecanoyl CoA + Nicotinamide adenine dinucleotide phosphate  (cytosol)
   Genes: PP_1914

77. Poly 3 hydroxyalkanoate polymerase R 3 Hydroxyphenyldecanoyl CoA
   Pre existent Polyhydroxyalkanoate granule + 3 Hydroxyphenyldecanoyl CoA -> C100 Medium chain length phenyl Polyhydroxyalkanoate + Coenzyme A  (cytosol)
   Genes: PP_5003

78. 3 hydroxyacyl Coa dehydratase 3R 3 hydroxyphenyldecanoyl CoA
   3 Hydroxyphenyldecanoyl CoA <-> H2O + Phenyl deca 2 enoyl CoA  (cytosol)
   Genes: PP_4817

79. R hydroxy phenyl acyl CoA thioesterase Phenyl C100
   3 Hydroxyphenyldecanoyl CoA + H2O -> 3 Hydroxy 10 phenyldecanoic acid + Coenzyme A + H+  (cytosol)
   Genes: PP_4762

80. R 3 Hydroxyacid Acyl CoA Synthetase Phenyl C100, EC 6.2.1.3
   3 Hydroxy 10 phenyldecanoic acid + ATP + Coenzyme A -> 3 Hydroxyphenyldecanoyl CoA + AMP + Diphosphate  (cytosol)
   Genes: PP_4549 or PP_4550

81. R Hydroxyacyl CoANADP oxidoreductase, EC 1.1.1.36
   3 Oxophenylbutanoyl CoA + H+ + Nicotinamide adenine dinucleotide phosphate - reduced <-> 3 Hydroxyphenylbutanoyl CoA + Nicotinamide adenine dinucleotide phosphate  (cytosol)
   Genes: PP_1914

82. Poly 3 hydroxyalkanoate polymerase R 3 Hydroxyphenylbutyryl CoA
   Pre existent Polyhydroxyalkanoate granule + 3 Hydroxyphenylbutanoyl CoA -> C40 Medium chain length phenyl Polyhydroxyalkanoate + Coenzyme A  (cytosol)
   Genes: PP_5003

83. 3 hydroxyacyl Coa dehydratase 3R 3 hydroxyphenylbutanoyl CoA
   3 Hydroxyphenylbutanoyl CoA <-> H2O + 4 Phenyl but 2 enoyl CoA  (cytosol)
   Genes: PP_4817

84. R hydroxy phenyl acyl CoA thioesterase Phenyl C40
   3 Hydroxyphenylbutanoyl CoA + H2O -> 3 Hydroxyphenylbutanoic acid + Coenzyme A + H+  (cytosol)
   Genes: PP_4762

85. R 3 Hydroxyacid Acyl CoA Synthetase Phenyl C40, EC 6.2.1.3
   3 Hydroxyphenylbutanoic acid + ATP + Coenzyme A -> 3 Hydroxyphenylbutanoyl CoA + AMP + Diphosphate  (cytosol)
   Genes: PP_4549 or PP_4550

86. R Hydroxyacyl CoANADP oxidoreductase, EC 1.1.1.36
   3 Oxophenylpentanoyl CoA + H+ + Nicotinamide adenine dinucleotide phosphate - reduced <-> 3 Hydroxyphenylpentanoyl CoA + Nicotinamide adenine dinucleotide phosphate  (cytosol)
   Genes: PP_1914

87. Poly 3 hydroxyalkanoate polymerase R 3 Hydroxyphenylpentanoyl CoA
   Pre existent Polyhydroxyalkanoate granule + 3 Hydroxyphenylpentanoyl CoA -> C50 Medium chaing length phenyl Polyhydroxyalkanoate + Coenzyme A  (cytosol)
   Genes: PP_5005 or PP_5003

88. 3 hydroxyacyl Coa dehydratase 3R 3 hydroxyphenylpentanoyl CoA
   3 Hydroxyphenylpentanoyl CoA <-> H2O + Phenyl pent 2 enoyl CoA  (cytosol)
   Genes: PP_4817 or PP_4552

89. R hydroxy phenyl acyl CoA thioesterase Phenyl C50
   3 Hydroxyphenylpentanoyl CoA + H2O -> 3 Hydroxy 5 phenylpentanoic acic + Coenzyme A + H+  (cytosol)
   Genes: PP_4762

90. R 3 Hydroxyacid Acyl CoA Synthetase Phenyl C50, EC 6.2.1.3
   3 Hydroxy 5 phenylpentanoic acic + ATP + Coenzyme A -> 3 Hydroxyphenylpentanoyl CoA + AMP + Diphosphate  (cytosol)
   Genes: PP_4549 or PP_4550

91. R Hydroxyacyl CoANADP oxidoreductase, EC 1.1.1.36
   3 Oxophenylhexanoyl CoA + H+ + Nicotinamide adenine dinucleotide phosphate - reduced <-> 3 Hydroxyphenylhexanoyl CoA + Nicotinamide adenine dinucleotide phosphate  (cytosol)
   Genes: PP_1914

92. Poly 3 hydroxyalkanoate polymerase R 3 Hydroxyphenylhexanoyl CoA
   Pre existent Polyhydroxyalkanoate granule + 3 Hydroxyphenylhexanoyl CoA -> C60 Medium chaing length phenyl Polyhydroxyalkanoate + Coenzyme A  (cytosol)
   Genes: PP_5003

93. 3 hydroxyacyl Coa dehydratase 3R 3 hydroxyphenylhexanoyl CoA
   3 Hydroxyphenylhexanoyl CoA <-> H2O + Phenyl hexa 2 enoyl CoA  (cytosol)
   Genes: PP_4817 or PP_4552

94. R hydroxy phenyl acyl CoA thioesterase Phenyl C60
   3 Hydroxyphenylhexanoyl CoA + H2O -> 3 Hydroxy 6 phenylhexanoic acid + Coenzyme A + H+  (cytosol)
   Genes: PP_4762

95. R 3 Hydroxyacid Acyl CoA Synthetase Phenyl C60, EC 6.2.1.3
   3 Hydroxy 6 phenylhexanoic acid + ATP + Coenzyme A -> 3 Hydroxyphenylhexanoyl CoA + AMP + Diphosphate  (cytosol)
   Genes: PP_4549 or PP_4550

96. R Hydroxyacyl CoANADP oxidoreductase, EC 1.1.1.36
   3 Oxophenylheptanoyl CoA + H+ + Nicotinamide adenine dinucleotide phosphate - reduced <-> 3 Hydroxyphenylheptanoyl CoA + Nicotinamide adenine dinucleotide phosphate  (cytosol)
   Genes: PP_1914

97. Poly 3 hydroxyalkanoate polymerase R 3 Hydroxyphenylheptanoyl CoA
   Pre existent Polyhydroxyalkanoate granule + 3 Hydroxyphenylheptanoyl CoA -> C70 Medium chain length phenyl Polyhydroxyalkanoate + Coenzyme A  (cytosol)
   Genes: PP_5003

98. 3 hydroxyacyl Coa dehydratase 3R 3 hydroxyphenylheptanoyl CoA
   3 Hydroxyphenylheptanoyl CoA <-> H2O + Phenyl hepta 2 enoyl CoA  (cytosol)
   Genes: PP_4817 or PP_4552

99. R hydroxy phenyl acyl CoA thioesterase Phenyl C70
   3 Hydroxyphenylheptanoyl CoA + H2O -> 3 Hydroxy 7 phenylheptanoic acid + Coenzyme A + H+  (cytosol)
   Genes: PP_4762

100. R 3 Hydroxyacid Acyl CoA Synthetase Phenyl C70, EC 6.2.1.3
   3 Hydroxy 7 phenylheptanoic acid + ATP + Coenzyme A -> 3 Hydroxyphenylheptanoyl CoA + AMP + Diphosphate  (cytosol)
   Genes: PP_4549 or PP_4550

101. R Hydroxyacyl CoANADP oxidoreductase, EC 1.1.1.36
   3 Oxophenyloctanoyl CoA + H+ + Nicotinamide adenine dinucleotide phosphate - reduced <-> 3 Hydroxyphenyloctanoyl CoA + Nicotinamide adenine dinucleotide phosphate  (cytosol)
   Genes: PP_1914

102. Poly 3 hydroxyalkanoate polymerase R 3 Hydroxyphenyloctanoyl CoA
   Pre existent Polyhydroxyalkanoate granule + 3 Hydroxyphenyloctanoyl CoA -> C80 Medium chain length phenyl Polyhydroxyalkanoate + Coenzyme A  (cytosol)
   Genes: PP_5003

103. 3 hydroxyacyl Coa dehydratase 3R 3 hydroxyphenyloctanoyl CoA
   3 Hydroxyphenyloctanoyl CoA <-> H2O + Phenyl octa 2 enoyl CoA  (cytosol)
   Genes: PP_4817 or PP_4552

104. R hydroxy phenyl acyl CoA thioesterase Phenyl C80
   3 Hydroxyphenyloctanoyl CoA + H2O -> 3 Hydroxy 8 phenyloctanoic acid + Coenzyme A + H+  (cytosol)
   Genes: PP_4762

105. R 3 Hydroxyacid Acyl CoA Synthetase Phenyl C80, EC 6.2.1.3
   3 Hydroxy 8 phenyloctanoic acid + ATP + Coenzyme A -> 3 Hydroxyphenyloctanoyl CoA + AMP + Diphosphate  (cytosol)
   Genes: PP_4549 or PP_4550

106. R Hydroxyacyl CoANADP oxidoreductase, EC 1.1.1.36
   3 Oxophenylnonanoyl CoA + H+ + Nicotinamide adenine dinucleotide phosphate - reduced <-> 3 Hydroxyphenylnonanoyl CoA + Nicotinamide adenine dinucleotide phosphate  (cytosol)
   Genes: PP_1914

107. Poly 3 hydroxyalkanoate polymerase R 3 Hydroxyphenylnonanoyl CoA
   Pre existent Polyhydroxyalkanoate granule + 3 Hydroxyphenylnonanoyl CoA -> C90 Medium chain length phenyl Polyhydroxyalkanoate + Coenzyme A  (cytosol)
   Genes: PP_5003

108. 3 hydroxyacyl Coa dehydratase 3R 3 hydroxyphenylnonanoyl CoA
   3 Hydroxyphenylnonanoyl CoA <-> H2O + Phenyl nona 2 enoyl CoA  (cytosol)
   Genes: PP_4817 or PP_4552

109. R hydroxy phenyl acyl CoA thioesterase Phenyl C90
   3 Hydroxyphenylnonanoyl CoA + H2O -> 3 Hydroxy 9 phenylnonanoic acid + Coenzyme A + H+  (cytosol)
   Genes: PP_4762

110. R 3 Hydroxyacid Acyl CoA Synthetase Phenyl C90, EC 6.2.1.3
   3 Hydroxy 9 phenylnonanoic acid + ATP + Coenzyme A -> 3 Hydroxyphenylnonanoyl CoA + AMP + Diphosphate  (cytosol)
   Genes: PP_4549 or PP_4550

111. R Hydroxyacyl CoANADP oxidoreductase, EC 1.1.1.36
   3 Oxo 6 acetylthiohexanoyl CoA + H+ + Nicotinamide adenine dinucleotide phosphate - reduced <-> 3 Hydroxy 6 acetylthiohexanoyl CoA + Nicotinamide adenine dinucleotide phosphate  (cytosol)
   Genes: PP_1914

112. Poly 3 hydroxyalkanoate polymerase R 3 Hydroxyacetylthiohexanoyl CoA
   Pre existent Polyhydroxyalkanoate granule + 3 Hydroxy 6 acetylthiohexanoyl CoA -> C60 Medium chain length acetylthio Polyhydroxyalkanoate + Coenzyme A  (cytosol)
   Genes: PP_5003 or PP_5005

113. 3 hydroxyacyl Coa dehydratase 3R 3 hydroxy 6 acetylthiohexanoyl CoA
   3 Hydroxy 6 acetylthiohexanoyl CoA <-> 6 acetylthiohex 2 enoyl CoA + H2O  (cytosol)
   Genes: PP_4817 or PP_4552

114. R hydroxy acetylthio acyl CoA thioesterase Acetylthio C60
   3 Hydroxy 6 acetylthiohexanoyl CoA + H2O -> 3 Hydroxy 6acetylthiohexanoic acid + Coenzyme A + H+  (cytosol)
   Genes: PP_4762

115. R 3 Hydroxyacid Acyl CoA Synthetase Acetylthio C60, EC 6.2.1.3
   3 Hydroxy 6acetylthiohexanoic acid + ATP + Coenzyme A -> 3 Hydroxy 6 acetylthiohexanoyl CoA + AMP + Diphosphate  (cytosol)
   Genes: PP_4549 or PP_4550

116. R 3 Hydroxyacid Acyl CoA Synthetase C160, EC 6.2.1.3
   3 Hydroxyhexadecanoic acid + ATP + Coenzyme A -> 3 Hydroxyhexadecanoyl CoA + AMP + Diphosphate  (cytosol)
   Genes: PP_0763 or PP_4549 or PP_4550

117. 3 hydroxyacyl Coa dehydratase 3R 3 hydroxyhexadecanoyl CoA
   3 Hydroxyhexadecanoyl CoA <-> H2O + Trans-Hexadec-2-enoyl-CoA  (cytosol)
   Genes: PP_4817

118. R hydroxy acyl CoA thioesterase C160
   3 Hydroxyhexadecanoyl CoA + H2O -> 3 Hydroxyhexadecanoic acid + Coenzyme A + H+  (cytosol)
   Genes: PP_4762

119. R 3 Hydroxyacid Acyl CoA Synthetase C50, EC 6.2.1.3
   3 Hydroxypentanoic acid + ATP + Coenzyme A -> 3 Hydroxpypentoyl CoA + AMP + Diphosphate  (cytosol)
   Genes: PP_4549 or PP_4550 or PP_0763

120. Poly 3 hydroxyalkanoate polymerase R 3 Hydroxypentanoyl CoA
   Pre existent Polyhydroxyalkanoate granule + 3 Hydroxpypentoyl CoA -> C50 Medium chain length aliphatic Polyhydroxyalkanoate + Coenzyme A  (cytosol)
   Genes: PP_5005 or PP_5003

121. 3 hydroxyacyl Coa dehydratase 3R 3 hydroxypentanoyl CoA
   3 Hydroxpypentoyl CoA <-> H2O + Pent-2-enoyl-CoA  (cytosol)
   Genes: PP_4817 or PP_4552

122. R hydroxy acyl CoA thioesterase C50
   3 Hydroxpypentoyl CoA + H2O -> 3 Hydroxypentanoic acid + Coenzyme A + H+  (cytosol)
   Genes: PP_4762

123. R 3 Hydroxyacid Acyl CoA Synthetase Acetylthio C40, EC 6.2.1.3
   3 Hydroxy 4 acetylthiobutanoic acid + ATP + Coenzyme A -> 3 Hydroxy 4 acetylthiobutanyl CoA + AMP + Diphosphate  (cytosol)
   Genes: PP_4549 or PP_4550

124. Poly 3 hydroxyalkanoate polymerase R 3 Hydroxyacetylthiobutanoyl CoA
   Pre existent Polyhydroxyalkanoate granule + 3 Hydroxy 4 acetylthiobutanyl CoA -> C40 Medium chain length acetylthio Polyhydroxyalkanoate + Coenzyme A  (cytosol)
   Genes: PP_5003 or PP_5005

125. 3 hydroxyacyl Coa dehydratase 3R 3 hydroxy 4 acetylthiobutanoyl CoA
   3 Hydroxy 4 acetylthiobutanyl CoA <-> 4 acetylthiobut 2 enoyl CoA + H2O  (cytosol)
   Genes: PP_4817

126. R hydroxy acetylthio acyl CoA thioesterase Acetylthio C40
   3 Hydroxy 4 acetylthiobutanyl CoA + H2O -> 3 Hydroxy 4 acetylthiobutanoic acid + Coenzyme A + H+  (cytosol)
   Genes: PP_4762